model_uvarum (saranicolesousa/S4WC): Inorganic Ion Transport and Metabolism
Organism: an organism or community that the file does not name
3 reactions and 4 genes.
The model file names no subsystems; reactions are grouped by the subsystem or pathway that their identifiers have in BiGG, VMH, KEGG or MetaCyc, so a group may be only a fragment of its pathway.

reaction | equation | compartment | EC | gene rule | PMID
FEROm: Ferroxidase | 4 Fe2+ + 4 H+ + O2 → 4 Fe3+ + 2 H2O | mitochondria | - | GMM42473.1 | -
FE2t2: Iron (II) transport in via proton symport | Fe2+ [extracellular space] + H+ [extracellular space] → Fe2+ [cytosol] + H+ [cytosol] | several | - | GMM42948.1 | -
NAt3v: Sodium transport out via proton antiport | H+ [cytosol] + Sodium [cytosol] ⇌ H+ [vacuole] + Sodium [vacuole] | several | - | GMM43128.1 or GMM40513.1 | -